One subsystem of ModelinRefCondition_dhf_c (bgoli/cbmpy-dev), a genome-scale metabolic model of an organism or community that the file does not name: 35 reactions.
The model file names no subsystems; reactions are grouped by the subsystem or pathway that their identifiers have in BiGG, VMH, KEGG or MetaCyc, so a group may be only a fragment of its pathway.

reaction | equation | compartment | EC | gene rule | PMID
ETOHtpp | Ethanol [periplasm] <-> Ethanol [cytosol] | several | - | - | -
D-fructose transport in via proton symport (periplasm) | H+ [periplasm] + D-Fructose [periplasm] -> H+ [cytosol] + D-Fructose [cytosol] | several | - | - | -
sucrose ABC transporter (periplasm) | ATP [cytosol] + H2O [cytosol] + Sucrose [periplasm] -> ADP [cytosol] + H+ [cytosol] + Phosphate [cytosol] + Sucrose [cytosol] | several | - | - | -
pyruvate transport via diffusion (periplasm to cytosol) | H+ [periplasm] + Pyruvate [periplasm] <-> H+ [cytosol] + Pyruvate [cytosol] | several | - | - | -
spermidine transport in via proton symport | H+ [periplasm] + Spermidine [periplasm] -> H+ [cytosol] + Spermidine [cytosol] | several | - | - | -
alpha-ketoglutarate transport via diffusion (periplasm to cytosol) | H+ [periplasm] + 2-Oxoglutarate [periplasm] <-> H+ [cytosol] + 2-Oxoglutarate [cytosol] | several | - | - | -
Cobalt (Co+2) ABC transporter (periplasm) | ATP [cytosol] + H2O [cytosol] + Co2+ [periplasm] -> ADP [cytosol] + H+ [cytosol] + Phosphate [cytosol] + Co2+ [cytosol] | several | - | - | -
ARGDH | H2O [cytosol] + L-Arginine [cytosol] + FAD [cytosol] -> Ammonium [cytosol] + 5-Guanidino-2-oxopentanoate [cytosol] + FADH2 [extracellular space] | several | - | - | -
Photon transport ext | Photon [extracellular space] <-> Photon [periplasm] | several | - | - | -
Photon transport pp | Photon [periplasm] <-> Photon [cytosol] | several | - | - | -
Copper (Cu+2) ABC transporter (periplasm) | ATP [cytosol] + H2O [cytosol] + Cu2+ [periplasm] -> ADP [cytosol] + H+ [cytosol] + Phosphate [cytosol] + Cu2+ [cytosol] | several | - | - | -
Copper (Cu+2) ABC transporter (periplasm) | ATP [cytosol] + H2O [cytosol] + Cu2+ [cytosol] -> ADP [cytosol] + H+ [cytosol] + Phosphate [cytosol] + Cu2+ [thylakoid lumen] | several | 3.6.3, 3.6.3.4 | - | -
Active co2 transporter facilitator (tilacoide) | 3 H+ [cytosol] + H2O [cytosol] + NADPH [cytosol] + Plastoquinone [thylakoid lumen] + CO2 [periplasm] -> NADP+ [cytosol] + Bicarbonate [cytosol] + 3 H+ [thylakoid lumen] + Plastoquinol [thylakoid lumen] | several | - | - | -
succinate transport via diffusion (periplasm to cytosol) | H+ [periplasm] + Succinate [periplasm] <-> H+ [cytosol] + Succinate [cytosol] | several | - | - | -
SUCD2pp | Plastoquinone [periplasm] + FADH2 [extracellular space] -> Plastoquinol [periplasm] + FAD [cytosol] | several | - | - | -
glycine transport via ABC system | ATP [cytosol] + H2O [cytosol] + Glycine [periplasm] -> ADP [cytosol] + H+ [cytosol] + Phosphate [cytosol] + Glycine [cytosol] | several | - | - | -
Glucosylglycerol transport via diffusion (extracellular to periplasm) | 2-(beta-D-Glucosyl)-sn-glycerol [extracellular space] <-> 2-(beta-D-Glucosyl)-sn-glycerol [periplasm] | several | - | - | -
Glucosylglycerol ABC transporter (periplasm) | ATP [cytosol] + H2O [cytosol] + 2-(beta-D-Glucosyl)-sn-glycerol [periplasm] -> ADP [cytosol] + H+ [cytosol] + Phosphate [cytosol] + 2-(beta-D-Glucosyl)-sn-glycerol [cytosol] | several | - | - | -
pyruvate transport via diffusion (periplasm to cytosol) | H+ [periplasm] + Citrate [periplasm] <-> H+ [cytosol] + Citrate [cytosol] | several | - | - | -
SUCD2u | Plastoquinone [thylakoid lumen] + FADH2 [extracellular space] -> Plastoquinol [thylakoid lumen] + FAD [cytosol] | several | - | - | -
Ni (Ni+2) transport via diffusion (extracellular to periplasm) | nickel [extracellular space] <-> nickel [periplasm] | several | - | - | -
Nickle (Ni+2) ABC transporter (periplasm) | ATP [cytosol] + H2O [cytosol] + nickel [periplasm] -> ADP [cytosol] + H+ [cytosol] + Phosphate [cytosol] + nickel [cytosol] | several | - | - | -
L-serine transport via ABC system (periplasm) | ATP [cytosol] + H2O [cytosol] + L-Serine [periplasm] -> ADP [cytosol] + H+ [cytosol] + Phosphate [cytosol] + L-Serine [cytosol] | several | - | - | -
NDH2_pp | H+ [cytosol] + NADH [cytosol] + Plastoquinone [periplasm] -> NAD+ [cytosol] + Plastoquinol [periplasm] | several | - | - | -
Malate transport via diffusion (periplasm to cytosol) | H+ [periplasm] + L-Malate [periplasm] <-> H+ [cytosol] + L-Malate [cytosol] | several | - | - | -
Potasium transport via diffusion (extracellular to periplasm) | potassium [extracellular space] <-> potassium [periplasm] | several | - | - | -
Potasium ireversible transport (periplasm) | H+ [periplasm] + potassium [periplasm] -> H+ [cytosol] + potassium [cytosol] | several | - | - | -
TRAP system glutamate simport (periplasm) | H+ [periplasm] + L-Glutamate [periplasm] -> H+ [cytosol] + L-Glutamate [cytosol] | several | - | - | -
fumarate transport via diffusion (periplasm to cytosol) | H+ [periplasm] + Fumarate [periplasm] <-> H+ [cytosol] + Fumarate [cytosol] | several | - | - | -
Active co2 transporter facilitator (periplasm) | 3 H+ [cytosol] + H2O [cytosol] + NADPH [cytosol] + Plastoquinone [periplasm] + CO2 [periplasm] -> NADP+ [cytosol] + Bicarbonate [cytosol] + 3 H+ [periplasm] + Plastoquinol [periplasm] | several | - | - | -
O2 transport (diffusion), pp | O2 [periplasm] <-> O2 [cytosol] | several | - | - | -
BiomassPept | Peptidoglycan subunit of Synechocystis sp. PCC8603 [periplasm] + 0.83 ATP [cytosol] + 0.83 H2O [cytosol] -> 0.83 ADP [cytosol] + 0.83 Phosphate [cytosol] + 0.83 H+ [cytosol] + Biomass Peptidoglycan [periplasm] | several | - | - | -
23DBtex | butane-2,3-diol [extracellular space] <-> butane-2,3-diol [periplasm] | several | - | - | -
23DBtpp | butane-2,3-diol [periplasm] <-> butane-2,3-diol [cytosol] | several | - | - | -
iron (III) transport via ABC system | ATP [cytosol] + H2O [cytosol] + Fe3+ [periplasm] -> ADP [cytosol] + H+ [cytosol] + Phosphate [cytosol] + Fe3+ [cytosol] | several | 3.6.3.30 | - | -

Subsystem: Transport